Cofactor and Prosthetic Group Biosynthesis in Lactobacillus plantarum WCFS1
Subsystem of EMBL GEMs Lactobacillus plantarum WCFS1, a genome-scale metabolic model of Lactobacillus plantarum WCFS1. It holds 90 reactions and 67 genes.
The model file names no subsystems; reactions are grouped by the subsystem or pathway that their identifiers have in BiGG, VMH, KEGG or MetaCyc, so a group may be only a fragment of its pathway.

1. Acyl-carrier protein synthase (ACPS1), EC 2.7.8.7
   Apoprotein + CoA => Acyl carrier protein + H+ + Adenosine 3',5'-bisphosphate  (cytosol)
   Genes: YP_004888526.1

2. 4-aminobenzoate synthase (ADCL), EC 4.1.3.38
   4-amino-4-deoxychorismate => 4-Aminobenzoate + H+ + Pyruvate  (cytosol)
   Genes: YP_004889393.1

3. Dihydropteroate synthase (DHPS2), EC 2.5.1.15
   4-Aminobenzoate + 6-hydroxymethyl-dihydropterin pyrophosphate => Dihydropteroate + Diphosphate  (cytosol)
   Genes: YP_004890814.1

4. Dihydrofolate synthase (DHFS), EC 6.3.2.17
   ATP + Dihydropteroate + L-Glutamate => ADP + 7,8-Dihydrofolate + H+ + Phosphate  (cytosol)
   Genes: YP_004890031.1 or YP_004890816.1

5. Dihydrofolate reductase (DHFR), EC 1.5.1.3
   7,8-Dihydrofolate + H+ + NADPH <=> NADP+ + 5,6,7,8-Tetrahydrofolate  (cytosol)
   Genes: YP_004889652.1 or YP_004890437.1

6. 1-deoxy-D-xylulose 5-phosphate synthase (DXPS), EC 2.2.1.7
   Glyceraldehyde 3-phosphate + H+ + Pyruvate => CO2 + 1-deoxy-D-xylulose 5-phosphate  (cytosol)
   Genes: YP_004890268.1

7. 1-deoxy-D-xylulose reductoisomerase (DXPRIi), EC 1.1.1.267
   1-deoxy-D-xylulose 5-phosphate + H+ + NADPH => 2-C-methyl-D-erythritol 4-phosphate + NADP+  (cytosol)

8. 2-C-methyl-D-erythritol 4-phosphate cytidylyltransferase (MEPCT), EC 2.7.7.60
   2-C-methyl-D-erythritol 4-phosphate + CTP + H+ => 4-(cytidine 5'-diphospho)-2-C-methyl-D-erythritol + Diphosphate  (cytosol)
   Genes: YP_004889612.1

9. 4-(cytidine 5'-diphospho)-2-C-methyl-D-erythritol kinase (CDPMEK), EC 2.7.1.148
   4-(cytidine 5'-diphospho)-2-C-methyl-D-erythritol + ATP => 2-phospho-4-(cytidine 5'-diphospho)-2-C-methyl-D-erythritol + ADP + H+  (cytosol)
   Genes: YP_004888477.1

10. 2-C-methyl-D-erythritol 2,4-cyclodiphosphate synthase (MECDPS), EC 4.6.1.12
   2-phospho-4-(cytidine 5'-diphospho)-2-C-methyl-D-erythritol => 2-C-methyl-D-erythritol 2,4-cyclodiphosphate + CMP  (cytosol)

11. S-adenosylmethione:2-demthylmenaquinole methyltransferase (menaquinone 8) (AMMQLT8), EC 2.1.1.163
   2-Demethylmenaquinol 8 + S-Adenosyl-L-methionine => S-Adenosyl-L-homocysteine + H+ + Menaquinol 8  (cytosol)

12. Aspartate 1-decarboxylase (ASP1DC), EC 4.1.1.15
   L-Aspartate + H+ => Beta-Alanine + CO2  (cytosol)
   Genes: YP_004888578.1

13. Pantothenate synthase (PANTS), EC 6.3.2.1
   Beta-Alanine + ATP + (R)-Pantoate => AMP + H+ + (R)-Pantothenate + Diphosphate  (cytosol)

14. Pantothenate kinase (PNTK), EC 2.7.1.33
   ATP + (R)-Pantothenate => D-4'-Phosphopantothenate + ADP + H+  (cytosol)
   Genes: YP_004888867.1

15. Phosphopantothenate-cysteine ligase (PPNCL2), EC 6.3.2.5
   D-4'-Phosphopantothenate + CTP + L-Cysteine => N-((R)-4-Phosphopantothenoyl)-L-cysteine + CMP + H+ + Diphosphate  (cytosol)
   Genes: YP_004889441.1

16. Phosphopantothenoylcysteine decarboxylase (PPCDC), EC 4.1.1.36
   N-((R)-4-Phosphopantothenoyl)-L-cysteine + H+ => CO2 + Pantetheine 4'-phosphate  (cytosol)
   Genes: YP_004889441.1

17. Pantetheine-phosphate adenylyltransferase (PTPATi), EC 2.7.7.3
   ATP + H+ + Pantetheine 4'-phosphate => Dephospho-CoA + Diphosphate  (cytosol)
   Genes: YP_004889880.1

18. Dephospho-CoA kinase (DPCOAK), EC 2.7.1.24
   ATP + Dephospho-CoA => ADP + CoA + H+  (cytosol)
   Genes: YP_004889350.1

19. Biotin synthase (BTS3r), EC 2.8.1.6
   Dethiobiotin + 2 Sulfur <=> Biotin + Hydrogen sulfide  (cytosol)

20. 3,4-Dihydroxy-2-butanone-4-phosphate synthase (DB4PS), EC 4.1.99.12
   D-Ribulose 5-phosphate => 3,4-dihydroxy-2-butanone 4-phosphate + Formate + H+  (cytosol)
   Genes: YP_004889284.1

21. Riboflavin synthase (RBFSa), EC 2.5.1.78
   4-(1-D-Ribitylamino)-5-aminouracil + 3,4-dihydroxy-2-butanone 4-phosphate => 6,7-Dimethyl-8-(1-D-ribityl)lumazine + 2 H2O + Phosphate  (cytosol)
   Genes: YP_004889285.1 or (YP_004889283.1 and YP_004889285.1)

22. Riboflavin synthase (RBFSb), EC 2.5.1.9
   2 6,7-Dimethyl-8-(1-D-ribityl)lumazine => 4-(1-D-Ribitylamino)-5-aminouracil + Riboflavin  (cytosol)
   Genes: YP_004889285.1 or (YP_004889283.1 and YP_004889285.1)

23. Riboflavin kinase (RBFK), EC 2.7.1.26
   ATP + Riboflavin => ADP + FMN + H+  (cytosol)
   Genes: YP_004889791.1 or YP_004890638.1

24. FMN adenylyltransferase (FMNAT), EC 2.7.7.2
   ATP + FMN + H+ => FAD + Diphosphate  (cytosol)
   Genes: YP_004889791.1

25. FMN reductase (FMNRx), EC 1.5.1.42
   FMN + H+ + NADH => Reduced FMN + NAD+  (cytosol)
   Genes: YP_004889217.1 or YP_004890775.1

26. FMN reductase (FMNRx2), EC 1.5.1.39
   FMN + H+ + NADPH => Reduced FMN + NADP+  (cytosol)
   Genes: YP_004890775.1

27. 2,3-dihydroxybenzoylserine hydrolase (DHBSH)
   2,3-dihydroxybenzoylserine + H2O => 2,3-Dihydroxybenzoate + L-Serine  (cytosol)

28. 2,3-dihydroxybenzoate adenylate synthase (DHBS), EC 2.7.7.58
   2,3-Dihydroxybenzoate + ATP + H+ => (2,3-Dihydroxybenzoyl)adenylate + Diphosphate  (cytosol)

29. Enterochelin synthase (ENTCS_1)
   3 (2,3-Dihydroxybenzoyl)adenylate + 3 L-seryl-AMP => 6 AMP + Enterochelin + 6 H+  (cytosol)

30. (L-seryl)adenylate synthase (SERASr)
   ATP + H+ + L-Serine <=> Diphosphate + L-seryl-AMP  (cytosol)
   Genes: YP_004888577.1

31. 1-hydroxy-2-methyl-2-(E)-butenyl 4-diphosphate reductase (dmpp) (DMPPS), EC 1.17.1.2
   H+ + 1-hydroxy-2-methyl-2-(E)-butenyl 4-diphosphate + NADH => Dimethylallyl diphosphate + H2O + NAD+  (cytosol)
   Genes: YP_004889663.1

32. Dimethylallyltranstransferase (DMATT), EC 2.5.1.1
   Dimethylallyl diphosphate + Isopentenyl diphosphate => Geranyl diphosphate + Diphosphate  (cytosol)
   Genes: YP_004889430.1

33. Geranyltranstransferase (GRTT), EC 2.5.1.10
   Geranyl diphosphate + Isopentenyl diphosphate => Farnesyl diphosphate + Diphosphate  (cytosol)
   Genes: YP_004889430.1 or YP_004890789.1

34. Octaprenyl pyrophosphate synthase (OCTDPS), EC 2.5.1.90
   Farnesyl diphosphate + 5 Isopentenyl diphosphate => All-trans-Octaprenyl diphosphate + 5 Diphosphate  (cytosol)

35. 1,4-dihydroxy-2-naphthoate octaprenyltransferase (DHNAOT)
   1,4-Dihydroxy-2-naphthoate + All-trans-Octaprenyl diphosphate => 2-Demethylmenaquinone 8 + CO2 + H+ + Diphosphate  (cytosol)
   Genes: YP_004889042.1

36. Isopentenyl-diphosphate D-isomerase (IPDDI), EC 5.3.3.2
   Isopentenyl diphosphate <=> Dimethylallyl diphosphate  (cytosol)
   Genes: YP_004889540.1

37. Erythrose 4-phosphate dehydrogenase (E4PD), EC 1.2.1.72
   D-Erythrose 4-phosphate + H2O + NAD+ <=> 4-Phospho-D-erythronate + 2 H+ + NADH  (cytosol)

38. Erythronate 4-phosphate (4per) dehydrogenase (PERD), EC 1.1.1.290
   4-Phospho-D-erythronate + NAD+ <=> H+ + NADH + 2-Oxo-3-hydroxy-4-phosphobutanoate  (cytosol)

39. O-Phospho-4-hydroxy-L-threonine:2-oxoglutarate aminotransferase (OHPBAT), EC 2.6.1.52
   L-Glutamate + 2-Oxo-3-hydroxy-4-phosphobutanoate <=> 2-Oxoglutarate + O-Phospho-4-hydroxy-L-threonine  (cytosol)
   Genes: YP_004888256.1 or YP_004888698.1

40. 4-Hydroxy-L-threonine synthase (4HTHRS), EC 4.2.3.1
   H2O + O-Phospho-4-hydroxy-L-threonine => 4-Hydroxy-L-threonine + Phosphate  (cytosol)
   Genes: YP_004890382.1

41. 4-Hydroxy-L-threonine kinase (4HTHRK), EC 2.7.1
   4-Hydroxy-L-threonine + ATP => ADP + H+ + O-Phospho-4-hydroxy-L-threonine  (cytosol)

42. Glutathione oxidoreductase (GTHOr), EC 1.8.1.7
   Oxidized glutathione + H+ + NADPH <=> 2 Reduced glutathione + NADP+  (cytosol)
   Genes: YP_004888400.1 or YP_004889147.1 or YP_004889618.1 or YP_004890792.1

43. GTP cyclohydrolase I (GTPCI), EC 3.5.4.16
   GTP + H2O => 2-Amino-4-hydroxy-6-(erythro-1,2,3-trihydroxypropyl)dihydropteridine triphosphate + Formate + H+  (cytosol)
   Genes: YP_004890817.1

44. Dihydroneopterin triphosphate pyrophosphatase (DNTPPA), EC 3.6.1.67
   2-Amino-4-hydroxy-6-(erythro-1,2,3-trihydroxypropyl)dihydropteridine triphosphate + H2O => Dihydroneopterin monophosphate + H+ + Diphosphate  (cytosol)
   Genes: YP_004888859.1 or YP_004889666.1

45. Dihydroneopterin monophosphate dephosphorylase (DNMPPA), EC 3.6.1.-
   Dihydroneopterin monophosphate + H2O => Dihydroneopterin + Phosphate  (cytosol)
   Genes: YP_004889666.1 or YP_133726.1

46. Dihydroneopterin aldolase reversible (DHNPA2r), EC 4.1.2.25
   Dihydroneopterin <=> 6-hydroxymethyl dihydropterin + Glycolaldehyde  (cytosol)
   Genes: YP_004891017.1

47. 6-hydroxymethyl-dihydropterin pyrophosphokinase (HPPK2), EC 2.7.6.3
   6-hydroxymethyl dihydropterin + ATP => 6-hydroxymethyl-dihydropterin pyrophosphate + AMP + H+  (cytosol)
   Genes: YP_004890818.1

48. GTP cyclohydrolase II (25drapp) (GTPCII2), EC 3.5.4.25
   GTP + 3 H2O => 2,5-Diamino-6-(ribosylamino)-4-(3H)-pyrimidinone 5'-phosphate + Formate + 2 H+ + Diphosphate  (cytosol)
   Genes: YP_004889284.1

49. Diaminohydroxyphosphoribosylaminopryrimidine deaminase (25drapp) (DHPPDA2), EC 3.5.4.26
   2,5-Diamino-6-(ribosylamino)-4-(3H)-pyrimidinone 5'-phosphate + H+ + H2O => 5-Amino-6-(5'-phosphoribosylamino)uracil + Ammonium  (cytosol)

50. 5-amino-6-(5-phosphoribosylamino)uracil reductase (APRAUR), EC 1.1.1.193
   5-Amino-6-(5'-phosphoribosylamino)uracil + H+ + NADPH => 5-Amino-6-(5'-phosphoribitylamino)uracil + NADP+  (cytosol)

51. Pyrimidine phosphatase (PMDPHT), EC 3.1.3.-
   5-Amino-6-(5'-phosphoribitylamino)uracil + H2O => 4-(1-D-Ribitylamino)-5-aminouracil + Phosphate  (cytosol)

52. GTP diphosphokinase (GTPDPK), EC 2.7.6.5
   ATP + GTP => AMP + Guanosine 3'-diphosphate 5'-triphosphate + H+  (cytosol)
   Genes: YP_004889753.1 or YP_004889950.1

53. Guanosine 3'-diphosphate 5'-triphosphate 3'-diphosphatase (GDPTPDP), EC 3.1.7.2
   Guanosine 3'-diphosphate 5'-triphosphate + H2O => GTP + Diphosphate  (cytosol)

54. Hydroxyethylthiazole kinase (HETZK), EC 2.7.1.50
   4-Methyl-5-(2-hydroxyethyl)-thiazole + ATP => 4-Methyl-5-(2-phosphoethyl)-thiazole + ADP + H+  (cytosol)
   Genes: YP_004888181.1

55. Thiamine-phosphate diphosphorylase (TMPPP), EC 2.5.1.3
   2-Methyl-4-amino-5-hydroxymethylpyrimidine diphosphate + 4-Methyl-5-(2-phosphoethyl)-thiazole + H+ => Diphosphate + Thiamin monophosphate  (cytosol)
   Genes: YP_004888182.1 or YP_004888183.1

56. Thiamine-phosphate kinase (TMPK), EC 2.7.4.16
   ATP + Thiamin monophosphate => ADP + Thiamine diphosphate  (cytosol)

57. Thiamin pyrophosphatase (TDP), EC 3.6.1.15
   H2O + Thiamine diphosphate => H+ + Phosphate + Thiamin monophosphate  (cytosol)
   Genes: YP_004888828.1

58. Acidphosphatase (THMDP), EC 3.1.3.2
   2 H2O + Thiamine diphosphate => H+ + 2 Phosphate + Thiamin  (cytosol)

59. Hydroxymethylpyrimidine kinase (ATP) (HMPK1), EC 2.7.1.49
   4-Amino-5-hydroxymethyl-2-methylpyrimidine + ATP => 4-Amino-2-methyl-5-phosphomethylpyrimidine + ADP + H+  (cytosol)
   Genes: YP_004888182.1 or YP_004888827.1

60. Phosphomethylpyrimidine kinase (PMPK), EC 2.7.4.7
   4-Amino-2-methyl-5-phosphomethylpyrimidine + ATP => 2-Methyl-4-amino-5-hydroxymethylpyrimidine diphosphate + ADP  (cytosol)
   Genes: YP_004888182.1 or YP_004888827.1

61. 2-Methyl-4-amino-5-hydroxymethylpyrimidine diphosphatase (2MAHMP)
   2-Methyl-4-amino-5-hydroxymethylpyrimidine diphosphate + H2O => 4-Amino-2-methyl-5-phosphomethylpyrimidine + H+ + Phosphate  (cytosol)
   Genes: YP_004888422.1 or YP_004888828.1 or YP_004890407.1

62. 1-hydroxy-2-methyl-2-(E)-butenyl 4-diphosphate reductase (ipdp) (IPDPS), EC 1.17.1.2
   H+ + 1-hydroxy-2-methyl-2-(E)-butenyl 4-diphosphate + NADH => H2O + Isopentenyl diphosphate + NAD+  (cytosol)
   Genes: YP_004889663.1

63. 3-methyl-2-oxobutanoate hydroxymethyltransferase (MOHMT), EC 2.1.2.11
   3-Methyl-2-oxobutanoate + H2O + 5,10-Methylenetetrahydrofolate => 2-Dehydropantoate + 5,6,7,8-Tetrahydrofolate  (cytosol)

64. 2-dehydropantoate 2-reductase (DPR), EC 1.1.1.169
   2-Dehydropantoate + H+ + NADPH => NADP+ + (R)-Pantoate  (cytosol)
   Genes: YP_004890408.1

65. NAD diphosphatase (NADDP), EC 3.6.1.9
   H2O + NAD+ => AMP + 2 H+ + NMN  (cytosol)
   Genes: YP_004889049.1 or YP_004890678.1

66. Nicotinamide-nucleotide adenylyltransferase (NMNAT), EC 2.7.7.18
   ATP + H+ + NMN => NAD+ + Diphosphate  (cytosol)
   Genes: YP_004889368.1

67. NAD kinase (NADK), EC 2.7.1.23
   ATP + NAD+ => ADP + H+ + NADP+  (cytosol)
   Genes: YP_004889949.1

68. NAD nucleosidase (NADN), EC 3.5.1.-
   H2O + NAD+ => ADPribose + H+ + Nicotinamide  (cytosol)

69. Nicotinamidase (NNAM), EC 3.5.1.19
   H2O + Nicotinamide => Nicotinate + Ammonium  (cytosol)
   Genes: YP_004890269.1

70. NADP phosphatase (NADPPPS), EC 3.1.3.-
   H2O + NADP+ => NAD+ + Phosphate  (cytosol)

71. NAD synthase (nh3) (NADS1), EC 6.3.1.5
   ATP + Deamino-NAD+ + Ammonium => AMP + H+ + NAD+ + Diphosphate  (cytosol)
   Genes: YP_004888179.1 or YP_004888566.1

72. Naphthoate synthase (NPHS), EC 4.1.3.36
   O-Succinylbenzoyl-CoA => CoA + 1,4-Dihydroxy-2-naphthoate  (cytosol)

73. Octanoate non-lipoylated apo domain ligase (OCTNLL)
   ATP + H+ + Octanoate (n-C8:0) => AMP + Octanoate (protein bound) + Diphosphate  (cytosol)
   Genes: YP_004890361.1

74. Lipoate synthase (LIPOS)
   [4Fe-4S] iron-sulfur cluster + 2 S-Adenosyl-L-methionine + H+ + NAD+ + Octanoate (protein bound) => [2Fe-2S] iron-sulfur cluster + 2 5'-Deoxyadenosine + 2 Fe2+ + Lipoate (protein bound) + 2 L-Methionine + NADH  (cytosol)

75. Biotin synthase (BTS5)
   [2Fe-2S] iron-sulfur cluster + S-Adenosyl-L-methionine + Dethiobiotin => [2Fe-1S] desulfurated iron-sulfur cluster + Biotin + 5'-Deoxyadenosine + H+ + L-Methionine  (cytosol)

76. ISC [2Fe-2S] regeneration (I2FE2SR)
   [2Fe-1S] desulfurated iron-sulfur cluster + IscS with bound sulfur + IscU scaffold protein => 4 H+ + IscS sulfur acceptor protein + IscU with bound [2Fe-2S] cluster  (cytosol)
   Genes: (YP_004889314.1 and YP_004889916.1) or (YP_004889314.1 and YP_004890036.1)

77. ISC Cysteine desulfuration (ICYSDS)
   L-Cysteine + IscS sulfur acceptor protein => L-Alanine + IscS with bound sulfur  (cytosol)
   Genes: YP_004889916.1 or YP_004890036.1

78. Alanine transaminase (ALATA_L2)
   L-Alanine + Pyridoxal 5'-phosphate => Pyridoxamine 5'-phosphate + Pyruvate  (cytosol)
   Genes: YP_004890075.1

79. Hypothetical enyme (HYPOE), EC 3.1.3.74
   H2O + Pyridoxamine 5'-phosphate => Phosphate + Pyridoxamine  (cytosol)
   Genes: YP_004889963.1

80. Pyridoxamine 5'-phosphate oxidase (PYAM5PO), EC 1.4.3.5
   H2O + O2 + Pyridoxamine 5'-phosphate => Hydrogen peroxide + Ammonium + Pyridoxal 5'-phosphate  (cytosol)

81. D-alanine transaminase (ALATA_D2)
   D-Alanine + Pyridoxal 5'-phosphate => Pyridoxamine 5'-phosphate + Pyruvate  (cytosol)
   Genes: YP_004890075.1

82. ISC [2Fe-2S] Synthesis II (I2FE2SS2)
   FADH2 + 2 Fe2+ + 2 IscS with bound sulfur + IscU with bound [2Fe-2S] cluster => FAD + 6 H+ + 2 IscS sulfur acceptor protein + IscU with two bound [2Fe-2S] clusters  (cytosol)
   Genes: (YP_004889314.1 and YP_004889916.1) or (YP_004889314.1 and YP_004890036.1)

83. ISC [4Fe-4S] Reduction (I4FE4SR)
   FADH2 + 2 H+ + IscU with two bound [2Fe-2S] clusters => FAD + IscU with bound [4Fe-4S] cluster  (cytosol)
   Genes: YP_004889314.1 or (YP_004889314.1 and YP_004889916.1) or (YP_004889314.1 and YP_004890036.1)

84. ISC [4Fe-4S] Transfer (I4FE4ST)
   4 H+ + IscU with bound [4Fe-4S] cluster => [4Fe-4S] iron-sulfur cluster + IscU scaffold protein  (cytosol)
   Genes: (YP_004889314.1 and YP_004889916.1) or (YP_004889314.1 and YP_004890036.1)

85. ISC [2Fe-2S] Transfer (I2FE2ST)
   4 H+ + IscU with bound [2Fe-2S] cluster => [2Fe-2S] iron-sulfur cluster + IscU scaffold protein  (cytosol)
   Genes: (YP_004889314.1 and YP_004889916.1) or (YP_004889314.1 and YP_004890036.1)

86. 5'-deoxyadenosine nuclosidase (5DOAN)
   5'-Deoxyadenosine + H2O => 5'-deoxyribose + Adenine  (cytosol)
   Genes: YP_004889917.1

87. Pyridoxal kinase (PYDXK), EC 2.7.1.35
   ATP + Pyridoxal => ADP + H+ + Pyridoxal 5'-phosphate  (cytosol)

88. Ribosylnicotinamide kinase (RNMK), EC 2.7.1.22
   ATP + N Ribosylnicotinamide C11H15N2O5 => ADP + H+ + NMN  (cytosol)
   Genes: YP_004888920.1

89. Pyridoxine 5-phosphate phosphatase (PDXPP), EC 3.1.3.74
   H2O + Pyridoxine 5'-phosphate => Phosphate + Pyridoxine  (cytosol)
   Genes: YP_004888422.1 or YP_004889963.1 or YP_004890383.1

90. Pyridoxine kinase (PYDXNK), EC 2.7.1.35
   ATP + Pyridoxine => ADP + H+ + Pyridoxine 5'-phosphate  (cytosol)

Genes: YP_004888422.1, YP_004888828.1, YP_004890407.1, YP_004890382.1, YP_004889917.1, YP_004888526.1, YP_004889393.1, YP_004890075.1, YP_004888578.1, YP_004888477.1, YP_004889284.1, YP_004889652.1, YP_004890437.1, YP_004890031.1, YP_004890816.1, YP_004889042.1, YP_004891017.1, YP_004890814.1, YP_004889430.1, YP_004889663.1, YP_004889666.1, YP_133726.1, YP_004888859.1, YP_004889350.1, YP_004890408.1, YP_004890268.1, YP_004889791.1, YP_004889217.1, YP_004890775.1, YP_004890789.1, YP_004888400.1, YP_004889147.1, YP_004889618.1, YP_004890792.1, YP_004890817.1, YP_004889753.1, YP_004889950.1, YP_004888181.1, YP_004888182.1, YP_004888827.1, YP_004890818.1, YP_004889963.1, YP_004889314.1, YP_004889916.1, YP_004890036.1, YP_004889540.1, YP_004889612.1, YP_004889049.1, YP_004890678.1, YP_004889949.1, YP_004888179.1, YP_004888566.1, YP_004889368.1, YP_004890269.1, YP_004890361.1, YP_004888256.1, YP_004888698.1, YP_004890383.1, YP_004888867.1, YP_004889441.1, YP_004889880.1, YP_004890638.1, YP_004889285.1, YP_004889283.1, YP_004888920.1, YP_004888577.1, YP_004888183.1